867914.5 (emmamglass/PATHGENN): Folate biosynthesis
Organism: Staphylococcus aureus LAC
17 reactions and 15 genes.
The model file names no subsystems; reactions are grouped by the subsystem or pathway that their identifiers have in BiGG, VMH, KEGG or MetaCyc, so a group may be only a fragment of its pathway.
Identifiers like sau:SA0667 are KEGG genes, often of other species, which seem to stand in for this genome's matching genes.

1. 7-carboxy-7-carbaguanine:ammonia ligase (ADP-forming) (rxn16824_c), EC 6.3.4.20
   2-amino-4-oxo-4,7-dihydro-3H-pyrrolo[2,3-d]pyrimidine-5-carboxylate + ATP + NH3 -> 7-Cyano-7-deazaguanine + H2O + ADP + Phosphate + H+  (cytosol)
   Genes: sau:SA0667

2. Molybdenum Cofactor Biosynthesis Protein 1 (rxn24829_c), EC 4.1.99.18
   H2O + GTP -> 8-amino-2,12,12-trihydroxy-4,4a,5a,6,9,10,11,11a,12,12a-decahydro-[1,3,2]dioxaphosphinino[4',5':5,6]pyrano[3,2-g]pteridine 2-oxide + PPi + H+  (cytosol)
   Genes: sau:SA2063

3. Aminodeoxychorismate Synthase (rxn20499_c), EC 2.6.1.85
   L-Glutamine + Chorismate <-> ADC + L-Glutamate  (cytosol)
   Genes: saa:SAUSA300_0699 or sau:SA0668

4. 7,8-dihydrofolate synthetase (rxn19488_c), EC 6.3.2.12, 6.3.2.17
   ATP + L-Glutamate + Dihydropteroate -> ADP + Phosphate + H+ + Dihydrofolate  (cytosol)
   Genes: sau:SA1487

5. Aminodeoxychorismate Lyase (rxn19071_c), EC 4.1.3.38
   ADC -> Pyruvate + H+ + ABEE  (cytosol)
   Genes: sau:SA0670

6. (2-amino-4-hydroxy-7,8-dihydropteridin-6-yl)methyl-diphosphate:4-aminobenzoate 2-amino-4-hydroxydihydropteridine-6-methenyltransferase (rxn30380_c), EC 2.5.1.15
   ABEE + 2-Amino-4-hydroxy-6-hydroxymethyl-7-8-dihydropteridinediphosphate -> Dihydropteroate + PPi  (cytosol)
   Genes: sam:MW0469

7. 2-Amino-4-hydroxy-6-hydroxymethyl-7,8-dihydropteridine:4- (rxn30369_c), EC 2.5.1.15
   6-hydroxymethyl dihydropterin + ABEE <-> H2O + Dihydropteroate  (cytosol)
   Genes: sam:MW0469

8. Gtp 8,9-Hydrolase (rxn00302_c), EC 3.5.4.16
   H2O + GTP -> Formamidopyrimidine nucleoside triphosphate + H+  (cytosol)
   Genes: sam:MW0521 or gsa:FOC50_08435

9. Formamidopyrimidine Nucleoside Triphosphate Amidohydrolase (rxn03419_c), EC 3.5.4.16
   H2O + Formamidopyrimidine nucleoside triphosphate <-> 2,5-Diaminopyrimidine nucleoside triphosphate + Formate + H+  (cytosol)
   Genes: sam:MW0521 or gsa:FOC50_08435

10. 2,5-Diaminopyrimidine Nucleoside Triphosphate Mutase (rxn03421_c), EC 3.5.4.16
   2,5-Diaminopyrimidine nucleoside triphosphate <-> 2,5-Diamino-6-(5'-triphosphoryl-3',4'-trihydroxy-2'-oxopentyl)- amino-4-oxopyrimidine  (cytosol)
   Genes: sam:MW0521 or gsa:FOC50_08435

11. 2-Amino-4-Hydroxy-6-(Erythro-1,2,3-Trihydroxypropyl) Dihydropteridine Triphosphate Hydrolase (rxn03174_c), EC 3.5.4.16
   2,5-Diamino-6-(5'-triphosphoryl-3',4'-trihydroxy-2'-oxopentyl)- amino-4-oxopyrimidine -> H2O + 7,8-Dihydroneopterin 3'-triphosphate  (cytosol)
   Genes: sam:MW0521 or gsa:FOC50_08435

12. 2-Amino-4-Hydroxy-6-(Erythro-1,2,3-Trihydroxypropyl) Dihydropteridine Triphosphate Lyase (rxn02986_c), EC 4.2.3.12
   7,8-Dihydroneopterin 3'-triphosphate <-> Triphosphate + 6-Pyruvoyltetrahydropterin  (cytosol)
   Genes: sau:SA0666

13. 7,8-Dihydroneopterin 3'-Triphosphate Acetaldehyde-Lyase (6-Carboxy-5,6,7,8-Tetrahydropterin And Triphosphate-Forming) (rxn16806_c), EC 4.1.2.50
   H2O + 7,8-Dihydroneopterin 3'-triphosphate <-> 2-amino-4-oxo-3,4,5,6,7,8-hexahydropteridine-6-carboxylate + H+ + Acetaldehyde + Triphosphate  (cytosol)
   Genes: sau:SA0666

14. Dihydroneopterin triphosphate pyrophosphatase (rxn03173_c), EC 3.6.1.-, 3.6.1.67
   H2O + 7,8-Dihydroneopterin 3'-triphosphate -> Dihydroneopterin phosphate + PPi + H+  (cytosol)
   Genes: hpaz:K756_02040

15. 2-Amino-4-Hydroxy-6-(Erythro-1,2,3-Trihydroxypropyl) Dihydropteridine Triphosphate Phosphohydrolase (Alkaline Optimum) (rxn03167_c), EC 3.1.3.1
   3 H2O + 7,8-Dihydroneopterin 3'-triphosphate -> 3 Phosphate + 2 H+ + Dihydroneopterin  (cytosol)
   Genes: llm:llmg_1854 or sac:SACOL2648

16. Dihydroneopterin Aldolase (rxn30368_c), EC 4.1.2.25
   Dihydroneopterin <-> Glycolaldehyde + 6-hydroxymethyl dihydropterin  (cytosol)
   Genes: sau:SA0473

17. 2-amino-4-hydroxy-6-hydroxymethyldihydropteridine diphosphokinase (rxn30396_c), EC 2.7.6.3
   ATP + 6-hydroxymethyl dihydropterin <-> AMP + 2 H+ + 2-Amino-4-hydroxy-6-hydroxymethyl-7-8-dihydropteridinediphosphate  (cytosol)
   Genes: sam:MW0471

Genes: sam:MW0469, sam:MW0471, sau:SA0666, sau:SA0667, sau:SA2063, saa:SAUSA300_0699, sau:SA0668, sam:MW0521, gsa:FOC50_08435, sau:SA0473, hpaz:K756_02040, sau:SA0670, llm:llmg_1854, sac:SACOL2648, sau:SA1487